A KEGG organism pathway
Organism: Etheostoma cragini (Arkansas darter) (Eukaryotes > Animals > Fishes > other Teleostei)
Derived from the reference map by orthology, which does not show that the pathway is active here.

[Reactions]
Sulfate => Adenylyl sulfate. ATP + Sulfate <=> Diphosphate + Adenylyl sulfate (R00529, EC 2.7.7.4). Catalysed by 3'-phosphoadenosine 5'-phosphosulfate synthase: papss1 (117958399), 117960049.
Adenylyl sulfate => 3'-Phosphoadenylyl sulfate. ATP + Adenylyl sulfate <=> ADP + 3'-Phosphoadenylyl sulfate (R00509, EC 2.7.1.25). Catalysed by 3'-phosphoadenosine 5'-phosphosulfate synthase: papss1, 117960049.

Name of this pathway: Sulfur cycle - Etheostoma cragini (Arkansas darter)
KEGG pathway ecra01320
Class: Pathway map
